cerevisiaeMod2accoa (notblank/Sacaromises-B-and-C): Arginine and proline metabolism
Organism: Saccharomyces cerevisiae S288C
39 reactions and 28 genes.
The model file names no subsystems; reactions are grouped by the subsystem or pathway that their identifiers have in BiGG, VMH, KEGG or MetaCyc, so a group may be only a fragment of its pathway.

- S-Adenosyl-L-methionine + H+ => S-Adenosylmethioninamine + CO2 in the cytosol. Adenosylmethionine decarboxylase (EC 4.1.1.50), encoded by SPE2.
- S-Adenosylmethioninamine + Putrescine => 5-Methylthioadenosine + H+ + Spermidine in the cytosol. Spermidine synthase (EC 2.5.1.16), encoded by SPE3.
- 5-Methylthioadenosine + Phosphate => 5-Methylthio-5-deoxy-D-ribose 1-phosphate + Adenine in the cytosol. 5  methylthioadenosine phosphorylase (EC 2.4.2.28), encoded by MEU1.
- 5-Methylthio-5-deoxy-D-ribose 1-phosphate <=> 5-Methylthio-5-deoxy-D-ribulose 1-phosphate in the cytosol. 5-methylthioribose-1-phosphate isomerase (EC 5.3.1.23), no gene assigned.
- 5-Methylthio-5-deoxy-D-ribulose 1-phosphate => 2,3-diketo-5-methylthio-1-phosphopentane + H2O in the cytosol. 5-Methylthio-5-deoxy-D-ribulose 1-phosphate dehydratase (EC 4.2.1.109), no gene assigned.
- 2,3-diketo-5-methylthio-1-phosphopentane + 3 H2O => 2-keto-4-methylthiobutyrate + Formate + 6 H+ + Phosphate in the cytosol. 2 3 diketo 5 methylthio 1 phosphopentane degradation reaction, encoded by ADI1 and UTR4.
- 2-keto-4-methylthiobutyrate + L-Glutamate => 2-Oxoglutarate + L-Methionine in the cytosol. 2-keto-4-methylthiobutyrate transamination (EC 2.6.1.5, 2.6.1.57), no gene assigned.
- 4-Aminobutanoate + 2-Oxoglutarate => L-Glutamate + Succinic semialdehyde in the cytosol. 4-aminobutyrate transaminase (EC 2.6.1.19), encoded by UGA1.
- ATP + L-Glutamate => ADP + L-Glutamate 5-phosphate in the cytosol. Glutamate 5-kinase (EC 2.7.2.11), encoded by PRO1.
- L-Glutamate 5-phosphate + H+ + Nicotinamide adenine dinucleotide phosphate - reduced => L-Glutamate 5-semialdehyde + Nicotinamide adenine dinucleotide phosphate + Phosphate in the cytosol. Glutamate-5-semialdehyde dehydrogenase (EC 1.2.1.41), encoded by PRO2.
- L-Glutamate 5-semialdehyde <=> 1-Pyrroline-5-carboxylate + H2O + H+ in the cytosol. L-glutamate 5-semialdehyde dehydratase (spontaneous), no gene assigned.
- 1-Pyrroline-5-carboxylate + 2 H+ + Nicotinamide adenine dinucleotide phosphate - reduced => Nicotinamide adenine dinucleotide phosphate + L-Proline in the cytosol. Pyrroline-5-carboxylate reductase (EC 1.5.1.2), encoded by PRO3.
- L-Glutamate 5-phosphate + H+ + Nicotinamide adenine dinucleotide - reduced => L-Glutamate 5-semialdehyde + Nicotinamide adenine dinucleotide + Phosphate in the cytosol. Glutamate 5 semialdehyde dehydrogenase (EC 1.2.1.41), encoded by PRO2.
- H2O + Nicotinamide adenine dinucleotide phosphate + Succinic semialdehyde => 2 H+ + Nicotinamide adenine dinucleotide phosphate - reduced + Succinate in the cytosol. Succinate-semialdehyde dehydrogenase (NADP) (EC 1.2.1.16, 1.2.1.79), encoded by UGA2.
- 2-Oxoglutarate + L erythro 4 Hydroxyglutamate => 4 Hydroxy 2 oxoglutarate + L-Glutamate in the cytosol. L erythro 4 Hydroxyglutamate2 oxoglutarate aminotransferase (EC 2.6.1.23), encoded by AAT2.
- 2-Oxoglutarate + Ornithine => L-Glutamate 5-semialdehyde + L-Glutamate in the cytosol. Ornithine transaminase (EC 2.6.1.13), encoded by CAR2.
- H2O [cytosol] + Ubiquinone 6 [mitochondria] + Spermidine [cytosol] => 1 3 Diaminopropane [cytosol] + 4-Aminobutanal [cytosol] + Ubiquinol 6 [mitochondria]. Deoxyhypusine synthase  cytosolicmitochondrial, encoded by DYS1.
- Acetyl-CoA + Spermidine => N1-Acetylspermidine + Coenzyme A + H+ in the cytosol. Spermidine acetyltransferase (EC 2.3.1.57), no gene assigned.
- 4 Guanidinobutanamide + H2O => 4 Guanidinobutanoate + Ammonium in the cytosol. Amidase (EC 3.5.1.4), encoded by HER2 or AMD2.
- N Acetylputrescine + H2O + O2 => Hydrogen peroxide + N4 Acetylaminobutanal + Ammonium in the cytosol. N acetylputrescine oxygen oxireductase  deaminating (EC 1.4.3.4), no gene assigned.
- H2O + N4 Acetylaminobutanal + Nicotinamide adenine dinucleotide => 4 Acetamidobutanoate + 2 H+ + Nicotinamide adenine dinucleotide - reduced in the cytosol. N4 AcetylaminobutanalNAD oxidoreductase (EC 1.2.1.3), no gene assigned.
- 2 ATP + L-Glutamine + H2O + Bicarbonate => 2 ADP + Carbamoyl phosphate + L-Glutamate + 2 H+ + Phosphate in the cytosol. Carbamoyl-phosphate synthase (glutamine-hydrolysing) (EC 6.3.5.5), encoded by (CPA2 and CPA1) or URA2.
- Carbamoyl phosphate + Ornithine => L-Citrulline + H+ + Phosphate in the cytosol. Ornithine carbamoyltransferase (EC 2.1.3.3), encoded by ARG3.
- L-Aspartate + ATP + L-Citrulline <=> AMP + N(omega)-(L-Arginino)succinate + H+ + Diphosphate in the cytosol. Argininosuccinate synthase (EC 6.3.4.5), encoded by ARG1.
- N(omega)-(L-Arginino)succinate <=> L-Arginine + Fumarate in the cytosol. Argininosuccinate lyase (EC 4.3.2.1), encoded by ARG4.
- 2-Oxoglutarate + L erythro 4 Hydroxyglutamate => 4 Hydroxy 2 oxoglutarate + L-Glutamate in the peroxisome/glyoxysome. L erythro 4 Hydroxyglutamate2 oxoglutarate aminotransferase  peroxisomal (EC 2.6.1.23), encoded by AAT2.
- L 1 Pyrroline 3 hydroxy 5 carboxylate + 2 H+ + Nicotinamide adenine dinucleotide - reduced => Trans 4 Hydroxy L proline + Nicotinamide adenine dinucleotide in the cytosol. L hydroxyproline reductase  NAD (EC 1.5.1.12, 1.5.1.2), encoded by PRO3.
- L 1 Pyrroline 3 hydroxy 5 carboxylate + 2 H+ + Nicotinamide adenine dinucleotide phosphate - reduced => Trans 4 Hydroxy L proline + Nicotinamide adenine dinucleotide phosphate in the cytosol. L hydroxyproline reductase  NADP (EC 1.5.1.12, 1.5.1.2), encoded by PRO3.
- Trans 4 Hydroxy L proline + Nicotinamide adenine dinucleotide => L 1 Pyrroline 3 hydroxy 5 carboxylate + 2 H+ + Nicotinamide adenine dinucleotide - reduced in the mitochondria. L hydroxyproline dehydrogenase  NAD   mitochondrial (EC 1.5.1.12, 1.5.1.2), encoded by PUT2.
- L 1 Pyrroline 3 hydroxy 5 carboxylate + 2 H2O + Nicotinamide adenine dinucleotide => L erythro 4 Hydroxyglutamate + H+ + Nicotinamide adenine dinucleotide - reduced in the mitochondria. L 1 pyrroline 3 hydroxy 5 carboxylate dehydrogenase (EC 1.2.1.88, 1.5.1, 1.5.1.12), encoded by PUT2.
- L 4 Hydroxyglutamate semialdehyde + H2O + Nicotinamide adenine dinucleotide <=> L erythro 4 Hydroxyglutamate + 2 H+ + Nicotinamide adenine dinucleotide - reduced in the mitochondria. L 4 hydroxyglutamate semialdehyde dehydrogenase  mitochondrial (EC 1.2.1, 1.2.1.88), encoded by PUT2.
- 2-Oxoglutarate + L erythro 4 Hydroxyglutamate => 4 Hydroxy 2 oxoglutarate + L-Glutamate in the mitochondria. L erythro 4 Hydroxyglutamate2 oxoglutarate aminotransferase  mitochondrial (EC 2.6.1.23), encoded by AAT1.
- N-Acetyl-L-glutamate 5-semialdehyde + L-Glutamate => N2-Acetyl-L-ornithine + 2-Oxoglutarate in the mitochondria. Acteylornithine transaminase  irreversible  mitochondrial (EC 2.6.1.11), encoded by ARG8.
- N2-Acetyl-L-ornithine + L-Glutamate => N-Acetyl-L-glutamate + Ornithine in the mitochondria. Ornithine transacetylase  irreversible  mitochondrial (EC 2.3.1.35), encoded by ARG7.
- N-Acetyl-L-glutamate + ATP => N-Acetyl-L-glutamyl 5-phosphate + ADP in the mitochondria. Acetylglutamate kinase  mitochondrial (EC 2.7.2.8), encoded by ARG56.
- L 1 Pyrroline 3 hydroxy 5 carboxylate + H2O + H+ <=> L 4 Hydroxyglutamate semialdehyde in the mitochondria. L 1 Pyrroline 3 hydroxy 5 carboxylate spontaneous conversion to L 4 Hydroxyglutamate semialdehyde  mitochondrial, no gene assigned.
- Trans 4 Hydroxy L proline + Nicotinamide adenine dinucleotide phosphate => L 1 Pyrroline 3 hydroxy 5 carboxylate + 2 H+ + Nicotinamide adenine dinucleotide phosphate - reduced in the mitochondria. L hydroxyproline dehydrogenase  NADP   mitochondrial (EC 1.5.1.12, 1.5.1.2), encoded by PUT2.
- H+ + Ornithine => CO2 + Putrescine in the cytosol. Ornithine Decarboxylase (EC 4.1.1.17), encoded by SPE1.
- Nicotinamide adenine dinucleotide + L-Proline => 1-Pyrroline-5-carboxylate + 2 H+ + Nicotinamide adenine dinucleotide - reduced in the mitochondria. Proline oxidase  NAD   mitochondrial (EC 1.5.1.2, 1.5.99.8), encoded by PUT1.